Starch and sucrose metabolism in Lactobacillus salivarius CECT 5713
Subsystem of AGORA2 Lactobacillus salivarius CECT 5713, a genome-scale metabolic model of Lactobacillus salivarius CECT 5713, version 2.01. It holds 10 reactions and 12 genes.
Reactions are grouped by the subsystem they have in other AGORA2 strains.

1. beta-fructofuranosidase (FFSD), EC 3.2.1.26
   H2O + Sucrose 6-phosphate => D-Fructose + D-Glucose 6-phosphate  (cytoplasm)
   Genes: HN6_RS00370

2. glycogen synthase (ADPGlc) (GLCS1), EC 2.4.1.21
   ADP alpha-D-glucoside(2-) => ADP + Glycogen + H+  (cytoplasm)
   Genes: HN6_RS06850

3. glycogen phosphorylase (GLCP)
   Glycogen + phosphate => D-Glucose 1-phosphate  (cytoplasm)
   Genes: HN6_RS06845

4. 3 phospho D glyceroyl phosphate alpha D glucose 1 phosphate 6 phosphotransferase (G16BPS)
   3-Phospho-D-glyceroyl phosphate + D-Glucose 1-phosphate <=> 3-Phospho-D-glycerate + Alpha-D-Glucose 1,6-bisphosphate  (cytoplasm)
   Genes: HN6_RS04680

5. maltose-6-phosphate hydrolase (MALT6PH), EC 3.2.1.122
   H2O + Maltose 6-phosphate => D-Glucose 6-phosphate + D-glucose  (cytoplasm)

6. Maltose phosphorylase (MLTP4), EC 2.4.1.8
   Maltose + phosphate <=> beta D-Glucose 1-phosphate + D-glucose  (cytoplasm)
   Genes: (WP_014568610.1 or HN6_RS06790) and HN6_RS06790

7. alpha,alpha-Trehalose:orthophosphate beta-D-glucosyltransferase (TREGLUDR2), EC 2.4.1.64
   phosphate + Trehalose <=> beta D-Glucose 1-phosphate + D-glucose  (cytoplasm)
   Genes: (HN6_RS06790 or WP_014568610.1) and HN6_RS06790

8. Sucrose:sucrose 1F-beta-D-fructosyltransferase (S1FBFRCTSLT)
   2 Sucrose <=> 1F-beta-D-Fructosylsucrose + D-glucose  (cytoplasm)
   Genes: PTA89_RS06440 or HN6_RS06670

9. maltose O-acetyltransferase (MALTATr), EC 2.3.1.79
   Acetyl-CoA + Maltose <=> Acetyl-maltose + CoA  (cytoplasm)
   Genes: HN6_RS04980

10. trehalose-6-phosphate hydrolase (TRE6PH), EC 3.2.1.93
   H2O + alpha,alpha-Trehalose 6-phosphate => D-Glucose 6-phosphate + D-glucose  (cytoplasm)
   Genes: WP_014568846.1 or HN6_RS09085 or HN6_RS08030

Genes: HN6_RS00370, HN6_RS04680, HN6_RS06845, HN6_RS06850, HN6_RS04980, WP_014568610.1, HN6_RS06790, PTA89_RS06440, HN6_RS06670, WP_014568846.1, HN6_RS09085, HN6_RS08030